Lysine metabolism in Escherichia coli KTE173
Subsystem of AGORA2 Escherichia coli KTE173, a genome-scale metabolic model of Escherichia coli KTE173, version 2.01. It holds 21 reactions and 26 genes.

1. Lysine biosynthesis AAA pathway 2/AcetylCoA to Lysine
   N2-Acetyl-L-aminoadipyl-delta-phosphate + NADPH => N2-Acetyl-L-aminoadipate semialdehyde + NADP+ + phosphate  (cytosol)
   Genes: WP_001289165.1 or WP_000799949.1 or A133_RS03000

2. N2-(D-1-carboxylethyl)-L-lysine:NADP+ oxidoreductase (L-lysine-forming)
   H2O + Lysopine + NADP+ <=> H+ + L-lysine + NADPH + Pyruvate  (cytosol)
   Genes: WP_001295822.1 or A133_RS19450

3. Lysine 2,3-aminomutase (EC 5.4.3.2)
   L-lysine <=> (3S)-3,6-Diaminohexanoate  (cytosol)
   Genes: A133_RS22865

4. lysine decarboxylase, EC 4.1.1.18
   H+ + L-lysine => 1,5-Diaminopentane + CO2  (cytosol)
   Genes: (WP_001295380.1 or WP_000978630.1) or A133_RS22940 or A133_RS20440

5. Cadaverine aminotranferase
   1,5-Diaminopentane + 2-Oxoglutarate => L-glutamate + H2O + H+ + Piperideine  (cytosol)

6. 5-aminopentanoate:2-oxoglutarate aminotransferase, EC 2.6.1.48
   5-Aminopentanoate + 2-Oxoglutarate <=> L-glutamate + 5-Oxopentanoate  (cytosol)

7. succinyldiaminopimelate transaminase, EC 2.6.1.17
   2-Oxoglutarate + N-Succinyl-LL-2,6-diaminoheptanedioate <=> L-glutamate + N-Succinyl-2-L-amino-6-oxoheptanedioate  (cytosol)
   Genes: 1181724.3.4436_8.peg

8. glutarate-semialdehyde:NAD+ oxidoreductase, EC 1.2.1.20
   H2O + NAD+ + 5-Oxopentanoate <=> Glutarate + 2 H+ + NADH  (cytosol)

9. glutaryl-CoA synthetase, EC 6.2.1.6
   ATP + CoA + Glutarate => ADP + glutaryl-CoA(5-) + phosphate  (cytosol)

10. Piperideine dehydrogenase, EC 1.5.1
   2 H2O + NAD+ + Piperideine => 5-Aminopentanoate + H+ + NADH  (cytosol)

11. Lysine racemase
   L-lysine <=> D-lysine  (cytosol)
   Genes: A133_RS10265 or A133_RS00815

12. D-2,6-Diaminohexanoic acid 5,6-aminomutase
   D-lysine <=> 2,5-Diaminohexanoate  (cytosol)
   Genes: WP_000045296.1

13. 4-hydroxy-tetrahydrodipicolinate synthase
   L-Aspartate 4-semialdehyde + Pyruvate <=> 4-hydroxy-tetrahydrodipicolinate + H2O + H+  (cytosol)
   Genes: 1181724.3.1257.peg or 1181724.3.3134.peg or 1181724.3.631.peg

14. 4-hydroxy-tetrahydrodipicolinate reductase
   4-hydroxy-tetrahydrodipicolinate + H+ + NADH <=> H2O + NAD+ + 2,3,4,5-Tetrahydrodipicolinate  (cytosol)
   Genes: 1181724.3.592.peg

15. tetrahydrodipicolinate succinylase, EC 2.3.1.117
   H2O + Succinyl-CoA + 2,3,4,5-Tetrahydrodipicolinate => CoA + N-Succinyl-2-L-amino-6-oxoheptanedioate  (cytosol)
   Genes: 1181724.3.746.peg

16. N-acetyl-L,L-diaminopimelate deacetylase, EC 3.5.1.47
   H2O + N6-Acetyl-LL-2,6-diaminoheptanedioate <=> LL-2,6-Diaminoheptanedioate + Acetate  (cytosol)
   Genes: 1181724.3.4906_17.peg

17. diaminopimelate epimerase, EC 5.1.1.7
   LL-2,6-Diaminoheptanedioate <=> meso-2,6-Diaminoheptanedioate  (cytosol)
   Genes: WP_001160654.1 or A133_RS01090

18. diaminopimelate decarboxylase, EC 4.1.1.20
   meso-2,6-Diaminoheptanedioate + H+ => CO2 + L-lysine  (cytosol)
   Genes: 1181724.3.2754_21.peg or 1181724.3.4921_22.peg

19. HMR 6975, EC 2.1.1.43
   S-Adenosyl-L-methionine + Peptidyl-L-lysine => Protein N6-Methyl-L-Lysine + S-Adenosyl-L-homocysteine  (cytosol)
   Genes: A133_RS10785

20. S-Adenosyl-L-Methionine:Cytochrome-C-L-Lysine N6-Methyltransferase, EC 2.1.1.43
   Protein N6-Methyl-L-Lysine + S-Adenosyl-L-methionine => Protein N6,N6-dimethyl-L-lysine + S-Adenosyl-L-homocysteine  (cytosol)
   Genes: A133_RS10785

21. succinyl-diaminopimelate desuccinylase, EC 3.5.1.18
   H2O + N-Succinyl-LL-2,6-diaminoheptanedioate => LL-2,6-Diaminoheptanedioate + Succinate  (cytosol)
   Genes: 1181724.3.3127.peg

Genes: 1181724.3.592.peg, 1181724.3.1257.peg, 1181724.3.3134.peg, 1181724.3.631.peg, WP_001289165.1, WP_000799949.1, A133_RS03000, WP_001295822.1, A133_RS19450, WP_000045296.1, 1181724.3.4906_17.peg, 1181724.3.2754_21.peg, 1181724.3.4921_22.peg, WP_001160654.1, A133_RS01090, A133_RS10785, A133_RS22865, WP_001295380.1, WP_000978630.1, A133_RS22940, A133_RS20440, A133_RS10265, A133_RS00815, 1181724.3.3127.peg, 1181724.3.4436_8.peg, 1181724.3.746.peg